Terpenoid backbone biosynthesis in Staphylococcus epidermidis RP62A
Subsystem of 176279.9 (emmamglass/PATHGENN), a genome-scale metabolic model of Staphylococcus epidermidis RP62A. It holds 12 reactions and 9 genes.
The model file names no subsystems; reactions are grouped by the subsystem or pathway that their identifiers have in BiGG, VMH, KEGG or MetaCyc, so a group may be only a fragment of its pathway.
Gene identifiers with a prefix, such as ser:SERP0133, appear to be sequence matches in KEGG and can belong to other species.

- 4--cytidine5-diphospho-2-C-methyl-D-erythritol + ATP ⇌ 2-phospho-4--cytidine5-diphospho-2-C-methyl-D-erythritol + ADP + H+ in the cytosol. Cdp-Me Kinase (EC 2.7.1.148), encoded by ser:SERP0133.
- 5-phosphomevalonate + ATP + H+ ⇌ 5-diphosphomevalonate + ADP in the cytosol. Atp:(R)-5-Phosphomevalonate Phosphotransferase (EC 2.7.4.2), encoded by ser:SERP0240.
- 5-diphosphomevalonate + ATP → Isopentenyldiphosphate + ADP + Phosphate + CO2 in the cytosol. Atp:(R)-5-Diphosphomevalonate Carboxy-Lyase (Adding Atp; Isopentenyl-Diphosphate-Forming) (EC 4.1.1.33), encoded by ser:SERP0239.
- Isopentenyldiphosphate + Geranyldiphosphate → Farnesyldiphosphate + PPi + H+ in the cytosol. (2E,6E)-farnesyl diphosphate synthase (EC 2.5.1.10), encoded by sepp:SEB_01222.
- Isopentenyldiphosphate + Farnesyldiphosphate → PPi + H+ + Geranylgeranyl diphosphate in the cytosol. Trans,Trans-Farnesyl-Diphosphate:Isopentenyl-Diphosphate Farnesyltranstransferase (EC 2.5.1.29), encoded by sepp:SEB_01222.
- 4 Isopentenyldiphosphate + Farnesyldiphosphate → all-trans-Heptaprenyl diphosphate + 4 PPi + 4 H+ in the cytosol. Heppp Synthase (EC 2.5.1.30), encoded by ser:SERP1038.
- DMAPP + Isopentenyldiphosphate → PPi + H+ + Geranyldiphosphate in the cytosol. (2E,6E)-farnesyl diphosphate synthetase (EC 2.5.1.1), encoded by sepp:SEB_01222.
- Isopentenyldiphosphate ⇌ DMAPP in the cytosol. Isopentenylpyrophosphate Isomerase (EC 5.3.3.2), encoded by ser:SERP1937.
- trans,trans,cis-Geranylgeranyl diphosphate + 7 Isopentenyldiphosphate → 7 PPi + 7 H+ + Bactoprenyl diphosphate in the cytosol. Di-Trans,Poly-Cis-Decaprenyl-Diphosphate:Isopentenyl-Diphosphate (EC 2.5.1.31), encoded by ser:SERP0827.
- 1-Hydroxy-2-methyl-2-butenyl 4-diphosphate + NADH + H+ → H2O + NAD + DMAPP in the cytosol. (E)-4-hydroxy-3-methylbut-2-en-1-yl diphosphate reductase (EC 1.17.1.2), encoded by sth:STH1670.
- NADPH + H+ + 1-Hydroxy-2-methyl-2-butenyl 4-diphosphate → H2O + NADP + Isopentenyldiphosphate in the cytosol. (E)-4-hydroxy-3-methylbut-2-en-1-yl diphosphate reductase (EC 1.17.1.2), encoded by sth:STH1670.
- Mevalonic acid + 2 NAD + CoA ⇌ 2 NADH + 2 H+ + HMG-CoA in the cytosol. Hydroxymethylglutaryl-Coa Reductase (EC 1.1.1.88), encoded by ser:SERP2121.